output_orthofinder_from_ec042 (PaulineGHG/aucomana): glutaryl-CoA degradation
Organism: an organism or community that the file does not name
3 reactions and 4 genes.

reaction | equation | compartment | EC | gene rule | PMID
ACETYL-COA-ACETYLTRANSFER-RXN: acetyl-CoA acetyltransferase | 2 acetyl-CoA ⇌ CoA + acetoacetyl-CoA | cytosol | - | (ECIAI1_4038) or (ECIAI1_2419) | -
RXN-11662: fatty acid oxidation complex alpha subunit [includes: enoyl-CoA hydratase; 3-hydroxyacyl-CoA dehydrogenase; 3-hydroxybutyryl-CoA epimerase] | (S)-3-hydroxybutanoyl-CoA + NAD+ ⇌ acetoacetyl-CoA + NADH + H+ | cytosol | - | (ECIAI1_2418) or (ECIAI1_4039) | -
RXN-11667: (S)-3-hydroxybutanoyl-CoA dehydrogenase | (S)-3-hydroxybutanoyl-CoA ⇌ H2O + crotonyl-CoA | cytosol | - | ECIAI1_2418 | -

Genes: ECIAI1_4038, ECIAI1_2419, ECIAI1_2418, ECIAI1_4039